GCF_018458805.1 (pascalaldo/bigg_models_data): Amino Acid Metabolism
Organism: an organism or community that the file does not name
27 reactions and 6 genes.
The model file names no subsystems; reactions are grouped by the subsystem or pathway that their identifiers have in BiGG, VMH, KEGG or MetaCyc, so a group may be only a fragment of its pathway.

- Gly asn L + H2O <=> L-Asparagine + Glycine in the cytosol. Aminopeptidase, encoded by CLOINNGCF_018458805_08105.
- Gly asp L + H2O <=> L-Aspartate + Glycine in the cytosol. Aminopeptidase, encoded by CLOINNGCF_018458805_08105.
- Ala L asp L + H2O <=> L-Alanine + L-Aspartate in the cytosol. Aminopeptidase, encoded by CLOINNGCF_018458805_08105.
- L-Alanine + H2O + NAD+ => H+ + NADH + Ammonium + Pyruvate in the cytosol. L-alanine dehydrogenase (EC 1.4.1.1), encoded by CLOINNGCF_018458805_10200. Rhea 18405, 18406; KEGG R00396; MetaNetX MNXR95687.
- Ala-Gln + H2O <=> L-Alanine + L-Glutamine in the cytosol. Aminopeptidase, encoded by CLOINNGCF_018458805_08105.
- H2O + H+ + Met L ala L C8H16N2O3S <=> L-Alanine + L-Methionine in the cytosol. Aminopeptidase, encoded by CLOINNGCF_018458805_08105.
- Ala-L-Thr-L + H2O <=> L-Alanine + L-Threonine in the cytosol. Aminopeptidase, encoded by CLOINNGCF_018458805_08105.
- L-alanylglycine + H2O <=> L-Alanine + Glycine in the cytosol. Aminopeptidase, encoded by CLOINNGCF_018458805_08105.
- Ala L glu L + H2O <=> L-Alanine + L-Glutamate in the cytosol. Aminopeptidase, encoded by CLOINNGCF_018458805_08105.
- Ala-Leu + H2O <=> L-Alanine + L-Leucine in the cytosol. Aminopeptidase, encoded by CLOINNGCF_018458805_08105.
- Ala-His + H2O <=> L-Alanine + L-Histidine in the cytosol. Aminopeptidase, encoded by CLOINNGCF_018458805_08105.
- Gly-Leu + H2O <=> Glycine + L-Leucine + H+ in the cytosol. Gly-Leu aminopeptidase, encoded by CLOINNGCF_018458805_08105.
- Gly-Gln + H2O <=> L-Glutamine + Glycine in the cytosol. Aminopeptidase, encoded by CLOINNGCF_018458805_08105.
- 2 ATP + L-Glutamine + H2O + Bicarbonate => 2 ADP + Carbamoyl phosphate + L-Glutamate + 2 H+ + Phosphate in the cytosol. Carbamoyl-phosphate synthase (glutamine-hydrolysing), encoded by CLOINNGCF_018458805_03845 and CLOINNGCF_018458805_03880.
- Gly glu L + H2O <=> L-Glutamate + Glycine in the cytosol. Aminopeptidase, encoded by CLOINNGCF_018458805_08105.
- N2-Acetyl-L-ornithine + L-Glutamate <=> N-Acetyl-L-glutamate + Ornithine in the cytosol. Ornithine transacetylase (EC 2.3.1.35), encoded by CLOINNGCF_018458805_08445. Rhea 15349, 15350; KEGG R02282; MetaNetX MNXR102221.
- Gly-Met + H2O <=> Glycine + L-Methionine in the cytosol. Aminopeptidase, encoded by CLOINNGCF_018458805_08105.
- Gly-Cys + H2O <=> L-Cysteine + Glycine + H+ in the cytosol. Gly-Cys aminopeptidase, encoded by CLOINNGCF_018458805_08105.
- Gly-Phe + H2O <=> Glycine + L-Phenylalanine + H+ in the cytosol. Gly-Phe aminopeptidase, encoded by CLOINNGCF_018458805_08105.
- Gly-Tyr + H2O <=> Glycine + L-Tyrosine + H+ in the cytosol. Gly-Try aminopeptidase, encoded by CLOINNGCF_018458805_08105.
- H2O + L-Threonine O-3-phosphate <=> Phosphate + L-Threonine in the cytosol. Phospho-threonine phosphatase, encoded by CLOINNGCF_018458805_18085.
- L-Arogenate + Oxaloacetate <=> L-Aspartate + Prephenate + H+ in the cytosol. L-Aspartate 2-oxoglutarate aminotransferase, no gene assigned.
- Gly pro L C7H12N2O3 + H2O => Glycine + H+ + L-Proline in the cytosol. Aminopeptidase, encoded by CLOINNGCF_018458805_08105.
- H2O + Proline-histidine-glutamine tripeptide => L-Glutamate + L-Histidine + L-Proline in the cytosol. Aminopeptidase, encoded by CLOINNGCF_018458805_08105.
- H2O + Lysine-glutamine-glycine tripeptide => L-Glutamate + Glycine + L-Lysine in the cytosol. Aminopeptidase, encoded by CLOINNGCF_018458805_08105.
- Glycine-glycine-glutamine tripeptide + H2O => L-Glutamine + 2 Glycine in the cytosol. Aminopeptidase, encoded by CLOINNGCF_018458805_08105.
- H2O + Serine-glutamine-glycine tripeptide => L-Glutamate + Glycine + L-Serine in the cytosol. Aminopeptidase, encoded by CLOINNGCF_018458805_08105.